Inositol phosphate metabolism in Enterococcus phoeniculicola ATCC BAA-412
Subsystem of AGORA 1.03 Enterococcus phoeniculicola ATCC BAA-412, a genome-scale metabolic model of Enterococcus phoeniculicola ATCC BAA-412. It holds 9 reactions and 15 genes.

1. Myo-Inositol 1-Phosphatase (MI1PP), EC 3.1.3.25
   H2O + 1D-myo-inositol 1-phosphate(2-) → myo-inositol + phosphate  (cytosol)
   Genes: g.30366.CDS.1139 or g.30366.CDS.2906

2. inositol 2 dehydrogenase (INS2D), EC 1.1.1.18
   myo-inositol + NAD+ → 2-Inosose + H+ + NADH  (cytosol)
   Genes: g.30366.CDS.563 or g.30366.CDS.1383 or g.30366.CDS.244 or g.30366.CDS.710 or g.30366.CDS.1421 or g.30366.CDS.408

3. 2-Inosose dehydratase (2INSD), EC 4.2.1.44
   2-Inosose → D-2,3-Diketo 4-deoxy-epi-inositol + H2O  (cytosol)
   Genes: g.30366.CDS.714 or g.30366.CDS.926 or g.30366.CDS.1088 or g.30366.CDS.301

4. D-2,3-Diketo 4-deoxy-epi-inositol dehydratase (DKDID), EC 3.7.1
   D-2,3-Diketo 4-deoxy-epi-inositol + H2O → 2-deoxy-5-keto-D-gluconic acid + H+  (cytosol)
   Genes: g.30366.CDS.22

5. 5-deoxy-glucuronate isomerase (EC 5.3.1.-) (5DGCLURI)
   5-Deoxy glucuronic acid ⇌ 2-deoxy-5-keto-D-gluconic acid  (cytosol)
   Genes: g.30366.CDS.729

6. 2-Deoxy-5-Keto-D-gluconate kinase (D5KGK), EC 2.7.1.92
   ATP + 2-deoxy-5-keto-D-gluconic acid → ADP + 6-phosphonato-5-dehydro-2-deoxy-D-gluconate(3-) + H+  (cytosol)
   Genes: g.30366.CDS.546 and g.30366.CDS.729

7. D-2,3-Dikety 4-deoxy-epi-inisitol dehydratase (DKDID2)
   D-2,3-Diketo 4-deoxy-epi-inositol + H2O → 5-Deoxy glucuronic acid + H+  (cytosol)
   Genes: g.30366.CDS.22

8. Myo-Inositol 3-Phosphatase (MI3PP), EC 3.1.3.25
   H2O + 1D-myo-inositol 3-phosphate(2-) → myo-inositol + phosphate  (cytosol)
   Genes: g.30366.CDS.1139 or g.30366.CDS.2906

9. Myo-Inositol 4-Phosphatase (MI4PP), EC 3.1.3.25
   H2O + 1D-myo-inositol 4-phosphate(2-) → myo-inositol + phosphate  (cytosol)
   Genes: g.30366.CDS.1139 or g.30366.CDS.2906